AGORA2 Bacillus cereus m1550: Citric acid cycle
Organism: Bacillus cereus m1550
24 reactions and 28 genes.

1. aconitase (half-reaction A, Citrate hydro-lyase) (ACONTa), EC 4.2.1.3
   Citrate ⇌ cis-Aconitate + H2O  (cytosol)
   Genes: (WP_000238564.1 or BCERE0011_RS17300) and BCERE0011_RS17300
   MetaNetX MNXR443

2. aconitase (half-reaction B, Isocitrate hydro-lyase) (ACONTb), EC 4.2.1.3
   cis-Aconitate + H2O ⇌ Isocitrate  (cytosol)
   Genes: BCERE0011_RS17300 and (BCERE0011_RS17300 or WP_000238564.1)
   MetaNetX MNXR30609

3. isocitrate dehydrogenase NAD irreversible (ICDHxi)
   Isocitrate + NAD+ → 2-Oxoglutarate + CO2 + NADH  (cytosol)

4. 2-oxoglutarate dehydrogenase (r0163c), EC 1.2.4.2
   2-Oxoglutarate + H+ + Thiamine diphosphate → 3-Carboxy-1-hydroxypropyl-ThPP + CO2  (cytosol)
   Genes: 526969.3.909_12.peg or 526969.3.910_11.peg
   MetaNetX MNXR70375

5. 3-Carboxy-1-hydroxypropyl-ThPP:lipoamide (3CARLPDH), EC 1.2.4.2
   3-Carboxy-1-hydroxypropyl-ThPP + lipoamide ⇌ S-Succinyldihydrolipoamide + Thiamine diphosphate  (cytosol)
   Genes: 526969.3.909_12.peg or 526969.3.910_11.peg
   MetaNetX MNXR79613

6. Isocitrate Dehydrogenase (NADP) (ICDHy), EC 1.1.1.42
   Isocitrate + NADP+ → 2-Oxoglutarate + CO2 + NADPH  (cytosol)
   Genes: 526969.3.4436_7.peg

7. Isocitrate lyase (ICL), EC 4.1.3.1
   Isocitrate → glyoxylate + Succinate  (cytosol)
   Genes: 526969.3.777_41.peg
   MetaNetX MNXR31733

8. succinate dehydrogenase (SUCD1i)
   FAD + Succinate → FADH2 + Fumarate  (cytosol)
   Genes: BCERE0011_RS21595 and (BCERE0011_RS21590 or WP_000676750.1) and (WP_001053553.1 or BCERE0011_RS21585)

9. fumarate reductase (FRD7), EC 1.3.99.1
   Fumarate + Ubiquinol-8 → Ubiquinone-8 + Succinate  (cytosol)

10. succinate dehydrogenase (irreversible) (SUCDi), EC 1.3.5.2
   Ubiquinone-8 + Succinate → Fumarate + Ubiquinol-8  (cytosol)
   Genes: 526969.3.4272_32.peg or 526969.3.4273_27.peg or 526969.3.4274_28.peg
   MetaNetX MNXR69008

11. Fumarase (FUM), EC 4.2.1.2
   Fumarate + H2O ⇌ L-malate  (cytosol)
   Genes: 526969.3.1445_36.peg or 526969.3.60_34.peg
   Rhea 12463; KEGG R01082; MetaNetX MNXR99705

12. (S)-Malate:FAD oxidoreductase, irreversible (MALFADOi)
   FAD + L-malate → FADH2 + Oxaloacetate  (cytosol)
   Genes: BCERE0011_RS14570 or WP_000069139.1

13. Malate Dehydrogenase (MDH), EC 1.1.1.299, 1.1.1.37
   L-malate + NAD+ ⇌ H+ + NADH + Oxaloacetate  (cytosol)
   Genes: 526969.3.4437_38.peg
   Rhea 21435; KEGG R00342; MetaNetX MNXR101439

14. ITP oxaloacetate carboxy lyase adding ITP phosphoenolpyruvate forming, irreversible (OAACLi)
   ITP(3-) + Oxaloacetate → CO2 + IDP(3-) + Phosphoenolpyruvate  (cytosol)
   Genes: BCERE0011_RS18315 or WP_000911750.1

15. Oxaloacetate synthase, reversible (OAASr), EC 2.3.3.1, 2.3.3.3, 4.1.3.7
   Citrate + CoA + H+ ⇌ Acetyl-CoA + H2O + Oxaloacetate  (cytosol)
   Genes: 526969.3.4435.peg
   MetaNetX MNXR1298

16. phosphoenolpyruvate carboxykinase (PPCK), EC 4.1.1.49
   ATP + Oxaloacetate → ADP + CO2 + Phosphoenolpyruvate  (cytosol)
   Genes: BCERE0011_RS22960

17. Malate dehydrogenase (ubiquinone 8 as acceptor) (MDH2), EC 1.1.5.4
   L-malate + Ubiquinone-8 → Oxaloacetate + Ubiquinol-8  (cytosol)
   Genes: 526969.3.2833_40.peg
   MetaNetX MNXR69427

18. Malate dehydrogenase (menaquinone 8 as acceptor) (MDH3), EC 1.1.5.4
   L-malate + Menaquinone 8 → Menaquinol 8 + Oxaloacetate  (cytosol)
   Genes: 526969.3.2833_40.peg
   MetaNetX MNXR26688

19. malic enzyme (NAD) (ME1), EC 1.1.1.38
   L-malate + NAD+ → CO2 + NADH + Pyruvate  (cytosol)
   Genes: BCERE0011_RS08670 or WP_002023847.1
   MetaNetX MNXR3470

20. succinate dehydrogenase (irreversible) (menaquinone8) (SUCDimq)
   Menaquinone 8 + Succinate → Fumarate + Menaquinol 8  (cytosol)
   Genes: 526969.3.4272_32.peg or 526969.3.4273_27.peg or 526969.3.4274_28.peg

21. succinyl-CoA synthetase (ADP-forming) (SUCOAS), EC 6.2.1.5
   ATP + CoA + Succinate ⇌ ADP + phosphate + Succinyl-CoA  (cytosol)
   Genes: 526969.3.3642_21.peg or 526969.3.3643_20.peg
   MetaNetX MNXR4958

22. succinyl-CoA:enzyme N6-(dihydrolipoyl)lysine S-succinyltransferase, irreversible (r0556ci)
   dihydrolipoamide + Succinyl-CoA → S-Succinyldihydrolipoamide + CoA  (cytosol)
   Genes: 526969.3.909_12.peg or 526969.3.910_11.peg

23. Citrate Lyase (CITL), EC 4.1.3.6
   Citrate → Acetate + Oxaloacetate  (cytosol)
   Rhea 10763; KEGG R00362; MetaNetX MNXR96731

24. succinate dehyrdogenase (SUCD4), EC 1.3.99.1
   FADH2 + Ubiquinone-8 ⇌ FAD + Ubiquinol-8  (cytosol)
   Genes: ((WP_000676750.1 or BCERE0011_RS21590) and BCERE0011_RS21595) or (BCERE0011_RS21585 or WP_001053553.1)
   MetaNetX MNXR84240